transport in an organism or community that the file does not name
Subsystem of Model Exported from COBRA Toolbox (emilpaulitz/PCM), a genome-scale metabolic model of an organism or community that the file does not name. It holds 113 reactions and 9 genes.

- gamma-L-Glutamyl-L-cysteine [chloroplast] => gamma-L-Glutamyl-L-cysteine [cytosol]. t_CLT, no gene assigned.
- Glycolate [chloroplast] <=> Glycolate [cytosol] + photorespiration exchange constraint [chloroplast]. glycolate transporter, no gene assigned.
- Glycerate [chloroplast] <=> D-glycerate [cytosol] + photorespiration exchange constraint [chloroplast]. glycerate transporter, no gene assigned.
- Maltose [chloroplast] => Maltose [cytosol]. t_MEX, no gene assigned.
- Orthophosphate [chloroplast] + Phosphoenolpyruvate [cytosol] <=> Orthophosphate [cytosol] + Phosphoenolpyruvate [chloroplast]. t_PPT, no gene assigned.
- Orthophosphate [chloroplast] + D-Erythrose 4-phosphate [cytosol] => Orthophosphate [cytosol] + Erythrose 4-phosphate [chloroplast]. t_XPT_E4P, no gene assigned.
- Orthophosphate [chloroplast] + D-Ribulose 5-phosphate [cytosol] => Orthophosphate [cytosol] + Ribulose 5-phosphate [chloroplast]. t_XPT_R5P, no gene assigned.
- Orthophosphate [chloroplast] + D-Xylulose 5-phosphate [cytosol] => Orthophosphate [cytosol] + Xylulose 5-phosphate [chloroplast]. t_XPT_X5P, no gene assigned.
- Glucose [chloroplast] => Glucose [cytosol]. t_pGlcT, no gene assigned.
- Acetate [cytosol] <=> Acetate [chloroplast]. AC diffusion, no gene assigned.
- Adenosine 5-monophosphate [chloroplast] => Adenosine 5-monophosphate [cytosol]. Brittle1 protein transporter, no gene assigned.
- Adenosine 5-monophosphate [chloroplast] + NAD+ [cytosol] <=> NAD+ [chloroplast] + Adenosine 5-monophosphate [cytosol]. NAD transporter, no gene assigned.
- Adenosine 5-diphosphate [chloroplast] => Adenosine 5-diphosphate [cytosol]. Brittle1 protein transporter, no gene assigned.
- Adenosine 5-triphosphate [cytosol] + Adenosine 5-diphosphate [chloroplast] <=> Adenosine 5-triphosphate [chloroplast] + Adenosine 5-diphosphate [cytosol]. t_NTT, no gene assigned.
- Adenosine 5-triphosphate [chloroplast] => Adenosine 5-triphosphate [cytosol]. Brittle1 protein transporter, no gene assigned.
- 3 Adenosine 5-triphosphate [cytosol] + 3 H2O, water [cytosol] => 3 Adenosine 5-diphosphate [cytosol] + Orthophosphate [chloroplast] + 2 Orthophosphate [cytosol] + 3 H+, proton [chloroplast]. Import Pi, no gene assigned.
- Adenosine 5-diphosphate [chloroplast] + NAD+ [cytosol] <=> NAD+ [chloroplast] + Adenosine 5-diphosphate [cytosol]. NAD transporter, no gene assigned.
- H+, proton [cytosol] <=> H+, proton [chloroplast]. transport, PC, no gene assigned.
- H+, proton [cytosol] + Pyruvate [cytosol] <=> Pyruvate [chloroplast] + H+, proton [chloroplast]. Tr_Pyr_H_hc, no gene assigned.
- Pyruvate [chloroplast] + Malate [cytosol] <=> Malate [chloroplast] + Pyruvate [cytosol]. Tr_Pyr_Mal_hc, no gene assigned.
- alpha-Ketoglutarate, 2-Oxoglutarate [cytosol] + Malate [chloroplast] => alpha-Ketoglutarate, 2-Oxoglutarate [chloroplast] + Malate [cytosol]. t_DiT1, no gene assigned.
- Glutamate [chloroplast] + Malate [cytosol] => Glutamate [cytosol] + Malate [chloroplast]. t_DiT2, no gene assigned.
- Glutamate [cytosol] => Glutamate [chloroplast]. Glu importer, no gene assigned.
- Oxaloacetate [cytosol] + Malate [chloroplast] => Oxaloacetate [chloroplast] + Malate [cytosol]. t_DiT1b, no gene assigned.
- Adenosine 5-triphosphate [cytosol] + Adenosine 5-diphosphate [chloroplast] + Orthophosphate [chloroplast] => Adenosine 5-triphosphate [chloroplast] + Adenosine 5-diphosphate [cytosol] + Orthophosphate [cytosol]. Nucleotide transporter, no gene assigned.
- N-Carbamoyl-L-aspartate [chloroplast] <=> N-Carbamoyl-L-aspartate [cytosol] + Pyrimidine (precursor) ex-/import pseudo metabolite [chloroplast]. transport, CAs, no gene assigned.
- H+, proton [cytosol] + Uracil [cytosol] + Pyrimidine (precursor) ex-/import pseudo metabolite [chloroplast] => H+, proton [chloroplast] + Uracil [chloroplast]. transport, Uracil, encoded by ATN13_5G12460.
- Cytidine 5-monophosphate [chloroplast] <=> Cytidine 5-monophosphate [cytosol]. transport, CMP, no gene assigned.
- CO2, carbon dioxide [cytosol] <=> CO2, carbon dioxide [chloroplast]. CO2 diffusion, no gene assigned.
- CoA [cytosol] <=> CoA [chloroplast]. transport, Coenzyme-A, no gene assigned.
- Cytidine triphosphate [cytosol] <=> Cytidine triphosphate [chloroplast]. transport, CTP, no gene assigned.
- Fumarate [chloroplast] => Fumarate [cytosol]. Fum exporter, no gene assigned.
- Guanosine diphosphate [cytosol] <=> Guanosine diphosphate [chloroplast]. transport, GDP, no gene assigned.
- Orthophosphate [chloroplast] + beta-D-glucose 6-phosphate [cytosol] => Orthophosphate [cytosol] + beta-D-glucose 6-phosphate [chloroplast]. G6P exporter, no gene assigned.
- Guanosine triphosphate [cytosol] <=> Guanosine triphosphate [chloroplast]. transport, GTP, no gene assigned.
- H2O, water [cytosol] <=> H2O, water [chloroplast]. H2O diffusion, no gene assigned.
- Hydrosulfide [cytosol] <=> Hydrosulfide [chloroplast]. H2S diffusion, no gene assigned.
- Homocysteine [chloroplast] => Homocysteine [cytosol]. H-Cys exporter, no gene assigned.
- 3-Methyl-2-oxobutanoate [chloroplast] <=> 3-Methyl-2-oxobutanoate [cytosol]. transport, MOB, no gene assigned.
- Nicotinic acid ribonucleotide [chloroplast] <=> Nicotinic acid ribonucleotide [cytosol]. transport, NAR, no gene assigned.
- NAD+ [cytosol] <=> NAD+ [chloroplast]. NAD transporter, no gene assigned.
- Nitrite [cytosol] => Nitrite [chloroplast]. NO2 transporter, no gene assigned.
- O2, oxygen [cytosol] <=> O2, oxygen [chloroplast]. O2 diffusion, no gene assigned.
- Phenylalanine [chloroplast] => Phenylalanine [cytosol]. Phe exporter, no gene assigned.
- D-Ribose [cytosol] => D-Ribose [chloroplast]. Polyol transporter 5, no gene assigned.
- 5-Phosphoribosyl 1-pyrophosphate [chloroplast] => 5-Phosphoribosyl 1-pyrophosphate [cytosol]. PRPP exporter, no gene assigned.
- Serine [chloroplast] => Serine [cytosol]. Ser exporter, no gene assigned.
- Sulfate [cytosol] <=> Sulfate [chloroplast]. SO4 diffusion, no gene assigned.
- Orthophosphate [cytosol] + Glyceraldehyde 3-phosphate [chloroplast] <=> Orthophosphate [chloroplast] + Glyceraldehyde 3-phosphate [cytosol]. TP/Pi translocator, no gene assigned.
- Orthophosphate [cytosol] + glycerone phosphate [chloroplast] <=> Orthophosphate [chloroplast] + Dihydroxyacetone phosphate [cytosol]. TP/Pi translocator, no gene assigned.
- (R)-N6-dihydrolipoyl-L-lysyl-(protein) [cytosol] <=> (R)-N6-dihydrolipoyl-L-lysyl-(protein) [chloroplast]. transport, dAD, no gene assigned.
- Shikimate [chloroplast] <=> Shikimate [cytosol]. transport, SA, no gene assigned.
- Lysine [chloroplast] => Lysine [cytosol]. Lys exporter, no gene assigned.
- [FA0705] CoA 16:0 [Palmitoyl-CoA] [outerChloroplastEnvelopeMembrane] => [FA0705] CoA 16:0 [Palmitoyl-CoA] [cytosol]. ABC Acyl Transporter D family member 2, chloroplastic (EC 7.-.-.-), encoded by ATN13_1G51010.
- [FA0705] CoA 18:0 [Stearoyl-CoA] [outerChloroplastEnvelopeMembrane] => [FA0705] CoA 18:0 [Stearoyl-CoA] [cytosol]. ABC Acyl Transporter D family member 2, chloroplastic (EC 7.-.-.-), encoded by ATN13_1G51010.
- [FA0705] CoA 18:1(9Z) [Oleoyl-CoA] [outerChloroplastEnvelopeMembrane] => [FA0705] CoA 18:1(9Z) [Oleoyl-CoA] [cytosol]. ABC Acyl Transporter D family member 2, chloroplastic (EC 7.-.-.-), encoded by ATN13_1G51010.
- [FA0101] FA 16:0 [chloroplast] => [FA0101] FA 16:0 [outerChloroplastEnvelopeMembrane]. protein FATTY ACID EXPORT 1, chloroplastic, encoded by ATN13_3G52710.
- [FA0101] FA 18:0 [chloroplast] => [FA0101] FA 18:0 [outerChloroplastEnvelopeMembrane]. protein FATTY ACID EXPORT 1, chloroplastic, encoded by ATN13_3G52710.
- [FA0101] FA 18:1(9Z) [chloroplast] => [FA0101] FA 18:1(9Z) [outerChloroplastEnvelopeMembrane]. Protein FATTY ACID EXPORT 1, chloroplastic, encoded by ATN13_3G52710.
- [GP0101] PC(16:0/18:2(9Z,12Z)) [cytosol] <=> [GP0101] PC(16:0/18:2(9Z,12Z)) [outerChloroplastEnvelopeMembrane]. transport, PC, no gene assigned.
- [GP0101] PC(18:1(9Z)_18:2(9Z,12Z)) [cytosol] <=> [GP0101] PC(18:1(9Z)_18:2(9Z,12Z)) [outerChloroplastEnvelopeMembrane]. transport, PC, no gene assigned.
- [GP0101] PC(18:2(9Z,12Z)/18:2(9Z,12Z)) [cytosol] <=> [GP0101] PC(18:2(9Z,12Z)/18:2(9Z,12Z)) [outerChloroplastEnvelopeMembrane]. transport, PC, no gene assigned.
- [GP1001] PA(16:0/18:2(9Z,12Z)), eukaryotic [outerChloroplastEnvelopeMembrane] => [GP1001] PA(16:0/18:2(9Z,12Z)), eukaryotic [chloroplastMembrane]. transport, PA, encoded by At1g27695 and At3g06960 and ATN13_1G28410 and ATN13_1G58510 and ATN13_3G29600.
- [GP1001] PA(18:1(9Z)_18:2(9Z,12Z)) [outerChloroplastEnvelopeMembrane] => [GP1001] PA(18:1(9Z)_18:2(9Z,12Z)) [chloroplastMembrane]. transport, PA, encoded by At1g27695 and At3g06960 and ATN13_1G28410 and ATN13_1G58510 and ATN13_3G29600.
- [GP1001] PA(18:2(9Z,12Z)/18:2(9Z,12Z)) [outerChloroplastEnvelopeMembrane] => [GP1001] PA(18:2(9Z,12Z)/18:2(9Z,12Z)) [chloroplastMembrane]. transport, PA, encoded by At1g27695 and At3g06960 and ATN13_1G28410 and ATN13_1G58510 and ATN13_3G29600.
- [FA0705] CoA 18:2(9Z,12Z) [Linoleoyl-CoA] [chloroplastMembrane] => [FA0705] CoA 18:2(9Z,12Z) [Linoleoyl-CoA] [cytosol]. fatty acid binding proteins (EC 7.-.-.-), encoded by ATN13_1G51010.
- [FA0705] CoA 18:3(9Z,12Z,15Z) [Linolenoyl-CoA] [chloroplastMembrane] => [FA0705] CoA 18:3(9Z,12Z,15Z) [Linolenoyl-CoA] [cytosol]. fatty acid binding proteins (EC 7.-.-.-), encoded by ATN13_1G51010.
- 3-beta-D-Galactosyl-sn-glycerol [chloroplast] <=> 3-beta-D-Galactosyl-sn-glycerol [cytosol]. transport, beta-GG, no gene assigned.
- [FA0201] FA 18:4;O [(15Z)-12-Oxophyto-10,15-dienoate] [chloroplastMembrane] <=> [FA0201] FA 18:4;O [(15Z)-12-Oxophyto-10,15-dienoate] [cytosol]. transport, OPDA, no gene assigned.
- tRNA(Glu) [cytosol] <=> tRNA(Glu) [chloroplast]. transport, tRNA, no gene assigned.
- S-Adenosylmethionine [chloroplast] + Adenosylhomocysteine [cytosol] <=> Adenosylhomocysteine [chloroplast] + S-Adenosylmethionine [cytosol]. adomet / adohcy exchange, no gene assigned. see doi.org/10.1104/pp.106.086975 , doi.org/10.3389/fpls.2021.643403
- Ammonia [cytosol] => Ammonia [chloroplast]. Ammonia transporter, no gene assigned.
- Xanthoxin [chloroplast] => Xanthoxin [cytosol]. Xanthoxin transporter, precursor for ABA production, no gene assigned. 10.1073/pnas.2502160122
- 4-Aminobenzoate; p-ABA [chloroplast] => 4-Aminobenzoate; p-ABA [cytosol] + THF biosynthesis ex-/import constraint [chloroplast]. p-ABA transporter, precursor for THF production, no gene assigned. 10.1111/j.1399-3054.2006.00587.x
- 5,6,7,8-Tetrahydrofolate [cytosol] + THF biosynthesis ex-/import constraint [chloroplast] <=> 5,6,7,8-Tetrahydrofolate [chloroplast]. Tr_THF, no gene assigned. 10.1111/j.1399-3054.2006.00587.x
- trans-Zeatin riboside [chloroplast] => trans-Zeatin riboside [cytosol]. trans-zeatin riboside transporter, precursor for zeatin/cytokininin production, no gene assigned.
- Riboflavin [chloroplast] => Riboflavin [cytosol]. riboflavin transporter, no gene assigned. Riboflavin produced in chloroplasts and metabolized in plastid, cytosol, mitochondrion according to Sandoval et al 2008 ( 10.1074/jbc.M803416200 )
- 2-Oxoglutaramate [cytosol] => 2-Oxoglutaramate [chloroplast]. 2-Oxoglutaramate transporter, no gene assigned.
- 2-Oxosuccinamate [cytosol] => 2-Oxosuccinamate [chloroplast]. 2-Oxosuccinamate transporter, no gene assigned.
- Deoxycytidine [cytosol] => Deoxycytidine [chloroplast]. Transport of Deoxycytidine from rest of the cell, no gene assigned. Cytidine synthesis occurs in the cytosol exclusively, but the reactions downstream are identified in chloroplast
- dCMP [cytosol] => dCMP [chloroplast]. Transport of dCMP from rest of the cell, no gene assigned. Cytidine synthesis occurs in the cytosol exclusively, but the reactions downstream are identified in chloroplast
- Sucrose [cytosol] => Sucrose [chloroplast]. Sucrose transporter, encoded by At5g59250.
- 3-Aminopropanal [cytosol] => 3-Aminopropanal [chloroplast]. 3-Aminopropanal transporter, no gene assigned. Uniprot information of subcellular localization of enzymes producing or consuming 3-Aminopropanal
- (R)-S-Lactoylglutathione [chloroplast] => (R)-S-Lactoylglutathione [cytosol]. Transport of Lactoylglutathione to rest of the cell, no gene assigned. Evidence for production exists (Q8W593); further pathway unclear; export for metabolism in mitochondria
- Methylglyoxal [cytosol] => Methylglyoxal [chloroplast]. Transport of Methylglyoxal from rest of the cell, no gene assigned. There is evidence for de-toxification of Methylglyoxal, so add import
- alpha,alpha-Trehalose [chloroplast] => alpha,alpha-Trehalose [cytosol]. Transport of alpha,alpha-Trehalose to rest of the cell, no gene assigned.
- GDP-L-fucose [chloroplast] => GDP-L-fucose [cytosol]. Transport of GDP-L-fucose to rest of the cell, no gene assigned. required for cell wall biosynthesis doi.org/10.1104/pp.103.022368
- Octanoic acid [chloroplast] => Octanoic acid [cytosol]. Transport of Octanoic acid to rest of the cell, no gene assigned. Evidence for enzymes producing is there, but furhter fate is unclear
- Decanoic acid [chloroplast] => Decanoic acid [cytosol]. Transport of Decanoic acid to rest of the cell, no gene assigned. Evidence for enzymes producing is there, but furhter fate is unclear
- Dodecanoic acid [chloroplast] => Dodecanoic acid [cytosol]. Transport of Dodecanoic acid to rest of the cell, no gene assigned. Evidence for enzymes producing is there, but furhter fate is unclear
- Tetradecanoic acid [chloroplast] => Tetradecanoic acid [cytosol]. Transport of Tetradecanoic acid to rest of the cell, no gene assigned. Evidence for enzymes producing is there, but furhter fate is unclear
- 9beta-Pimara-7,15-diene [chloroplast] => 9beta-Pimara-7,15-diene [cytosol]. Transport of 9beta-Pimara-7,15-diene to rest of the cell, no gene assigned. precursor for oryzallexins, but further pathway's sub-cellular localization unknown doi.org/10.1111/j.1365-313x.2010.04408.x
- (+)-Sandaracopimaradiene [chloroplast] => (+)-Sandaracopimaradiene [cytosol]. Transport of Sandaracopimaradiene to rest of the cell, no gene assigned. precursor for oryzallexins, but further pathway's sub-cellular localization unknown dx.doi.org/10.1104/pp.111.187518
- ent-Isokaurene [chloroplast] => ent-Isokaurene [cytosol]. Transport of ent-Isokaurene to rest of the cell, no gene assigned. Diterpene synthesized in chloroplasts, but further pathway's sub-cellular localization unknown 10.1016/j.febslet.2011.09.038
- Primary fluorescent chlorophyll catabolite [chloroplast] => Primary fluorescent chlorophyll catabolite [cytosol]. Transport of primary fluorescent chlorophyll catabolite to rest of the cell, no gene assigned.
- ent-Kaurene [chloroplast] => ent-Kaurene [cytosol]. Transport of ent-kaurene to rest of the cell, no gene assigned.
- alpha-Tocopherol [chloroplast] => alpha-Tocopherol [cytosol]. Transport of alpha-Tocopherol to rest of the cell, no gene assigned.
- Pyridoxal phosphate [cytosol] => Pyridoxal phosphate [chloroplast]. Transport of Pyridoxal phosphate; vitamin B6 from rest of the cell, no gene assigned. Biosynthesis is cytosolic (doi.org/10.1073/pnas.0506228102) but B6 and enzymes interconverting its vitamers have been found in chloroplasts (e.g. doi.org/10.1016/j.plaphy.2010.10.003)
- Selenate [cytosol] <=> Selenate [chloroplast]. Diffusion of selenate (analogously to SO4), no gene assigned.
- Selenohomocysteine [chloroplast] => Selenohomocysteine [cytosol]. Transport of Selenohomocysteine, no gene assigned.
- Choline [cytosol] => Choline [chloroplast]. Choline transporter, no gene assigned. 10.1006/MBEN.2000.0158
- L-Tryptophan [chloroplast] => Melatonin biosynthesis ex-/import constraint [chloroplast] + L-Tryptophan [cytosol]. transport of tryptophan, no gene assigned.
- Melatonin biosynthesis ex-/import constraint [chloroplast] + Serotonin [cytosol] => Serotonin [chloroplast]. transport of serotonin, no gene assigned.
- Melatonin biosynthesis ex-/import constraint [chloroplast] + 5-Methoxytryptamine [cytosol] => 5-Methoxytryptamine [chloroplast]. transport of 5-methoxytryptamine, no gene assigned.
- N-Acetylserotonin [chloroplast] => Melatonin precursor export pseudo metabolite [chloroplast] + N-Acetylserotonin [cytosol]. transport of N-Acetylserotonin, no gene assigned.
- Melatonin [chloroplast] => Melatonin precursor export pseudo metabolite [chloroplast] + Melatonin [cytosol]. transport of melatonin, no gene assigned.
- CO [chloroplast] => CO [cytosol]. CO diffusion of the chloroplast, no gene assigned. Unclear fate; let CO be exported
- Putrescine [chloroplast] => Putrescine [cytosol]. Transport of Putrescine to rest of the cell, no gene assigned. Necessary based on enzymes producing/consuming putrescine
- Succinate [chloroplast] => Succinate [cytosol]. Transport of Succinate to rest of the cell, no gene assigned. Fate of succinate in chloroplasts of plants is unknown; export it
- myo-Inositol [chloroplast] => myo-Inositol [cytosol]. Transport of myo-Inositol to rest of the cell, no gene assigned. Known to be shared in the whole plant doi.org/10.1105/tpc.10.5.753 doi.org/10.1111/j.1365-3040.1996.tb00023.x
- Orthophosphate [cytosol] + glycerone phosphate [chloroplast] + 3-Phosphoglycerate [cytosol] => Orthophosphate [chloroplast] + Dihydroxyacetone phosphate [cytosol] + 3-Phosphoglycerate [chloroplast]. t TPT DAP, no gene assigned.
- Orthophosphate [cytosol] + 3-Phosphoglycerate [chloroplast] <=> Orthophosphate [chloroplast] + 3-Phosphoglycerate [cytosol]. TP/Pi translocator, no gene assigned.
- Orthophosphate [cytosol] + Glyceraldehyde 3-phosphate [chloroplast] + 3-Phosphoglycerate [cytosol] => Orthophosphate [chloroplast] + Glyceraldehyde 3-phosphate [cytosol] + 3-Phosphoglycerate [chloroplast]. t TPT G3P, no gene assigned.